Nucleotide metabolism - Staphylococcus xylosus SMQ-121
KEGG pathway sxl01232
Organism: Staphylococcus xylosus SMQ-121 (Prokaryotes > Bacteria > Bacilli > Staphylococcus)
Projected from a reference pathway through KEGG orthologs, so not all of it need apply to this organism.
Class: Pathway map

## Deoxyribonucleotide biosynthesis, ADP/GDP/CDP/UDP => dATP/dGTP/dCTP/dUTP (module M00053, complete in this genome)
1) ADP => dADP. dADP + Thioredoxin disulfide + H2O <=> Thioredoxin + ADP (R02017, EC 1.17.4.1). Catalysed by ribonucleoside-diphosphate reductase alpha chain: SXYLSMQ121_1967; ribonucleoside-diphosphate reductase beta chain: SXYLSMQ121_1966.
2) dADP <=> dATP. ATP + dADP <=> ADP + dATP (R01137, EC 2.7.4.6). Catalysed by nucleoside-diphosphate kinase: SXYLSMQ121_1317.
3) New starting compound: GDP => dGDP. dGDP + Thioredoxin disulfide + H2O <=> GDP + Thioredoxin (R02019, EC 1.17.4.1). Catalysed by ribonucleoside-diphosphate reductase alpha chain: SXYLSMQ121_1967; ribonucleoside-diphosphate reductase beta chain: SXYLSMQ121_1966.
4) dGDP <=> dGTP. ATP + dGDP <=> ADP + dGTP (R01857, EC 2.7.4.6). Catalysed by nucleoside-diphosphate kinase: SXYLSMQ121_1317.
5) New starting compound: CDP => dCDP. dCDP + Thioredoxin disulfide + H2O <=> Thioredoxin + CDP (R02024, EC 1.17.4.1). Catalysed by ribonucleoside-diphosphate reductase alpha chain: SXYLSMQ121_1967; ribonucleoside-diphosphate reductase beta chain: SXYLSMQ121_1966.
6) dCDP <=> dCTP. ATP + dCDP <=> ADP + dCTP (R02326, EC 2.7.4.6). Catalysed by nucleoside-diphosphate kinase: SXYLSMQ121_1317.
7) New starting compound: UDP <=> dUDP. dUDP + Thioredoxin disulfide + H2O <=> Thioredoxin + UDP (R02018, EC 1.17.4.1). Catalysed by ribonucleoside-diphosphate reductase alpha chain: SXYLSMQ121_1967; ribonucleoside-diphosphate reductase beta chain: SXYLSMQ121_1966.
8) dUDP <=> dUTP. ATP + dUDP <=> ADP + dUTP (R02331, EC 2.7.4.6). Catalysed by nucleoside-diphosphate kinase: SXYLSMQ121_1317.

## Guanine ribonucleotide biosynthesis, IMP => GDP,GTP (module M00050, complete in this genome)
1) IMP => Xanthosine 5'-phosphate. IMP + NAD+ + H2O <=> Xanthosine 5'-phosphate + NADH + H+ (R01130, EC 1.1.1.205). Catalysed by IMP dehydrogenase: SXYLSMQ121_2362.
2) Xanthosine 5'-phosphate => GMP. ATP + Xanthosine 5'-phosphate + Ammonia <=> AMP + Diphosphate + GMP (R01230, EC 6.3.5.2). Catalysed by GMP synthase (glutamine-hydrolysing): SXYLSMQ121_2361. Alternatively: ATP + Xanthosine 5'-phosphate + L-Glutamine + H2O <=> AMP + Diphosphate + GMP + L-Glutamate (R01231, EC 6.3.5.2). Catalysed by GMP synthase (glutamine-hydrolysing): SXYLSMQ121_2361.
3) GMP <=> GDP. ATP + GMP <=> ADP + GDP (R00332, EC 2.7.4.8). Catalysed by guanylate kinase: SXYLSMQ121_1602.
4) GDP <=> GTP. ATP + GDP <=> ADP + GTP (R00330, EC 2.7.4.6). Catalysed by nucleoside-diphosphate kinase: SXYLSMQ121_1317.

## Pyrimidine ribonucleotide biosynthesis, UMP => UDP/UTP,CDP/CTP (module M00052, complete in this genome)
1) UMP <=> UDP. ATP + UMP <=> ADP + UDP (R00158, EC 2.7.4.22). Catalysed by uridylate kinase: SXYLSMQ121_1548.
2) UDP <=> UTP. ATP + UDP <=> ADP + UTP (R00156, EC 2.7.4.6). Catalysed by nucleoside-diphosphate kinase: SXYLSMQ121_1317.
3) UTP => CTP. ATP + UTP + Ammonia <=> ADP + Orthophosphate + CTP (R00571, EC 6.3.4.2). Catalysed by CTP synthase: SXYLSMQ121_0792. Alternatively: ATP + UTP + L-Glutamine + H2O <=> ADP + Orthophosphate + CTP + L-Glutamate (R00573, EC 6.3.4.2). Catalysed by CTP synthase: SXYLSMQ121_0792.
4) CTP <=> CDP. ATP + CDP <=> ADP + CTP (R00570, EC 2.7.4.6). Catalysed by nucleoside-diphosphate kinase: SXYLSMQ121_1317.

## Adenine ribonucleotide biosynthesis, IMP => ADP,ATP (module M00049, complete in this genome)
1) IMP => N6-(1,2-Dicarboxyethyl)-AMP. GTP + IMP + L-Aspartate <=> GDP + Orthophosphate + N6-(1,2-Dicarboxyethyl)-AMP (R01135, EC 6.3.4.4). Catalysed by adenylosuccinate synthase: SXYLSMQ121_0017.
2) N6-(1,2-Dicarboxyethyl)-AMP => AMP. N6-(1,2-Dicarboxyethyl)-AMP <=> Fumarate + AMP (R01083, EC 4.3.2.2). Catalysed by adenylosuccinate lyase: SXYLSMQ121_0919.
3) AMP <=> ADP. ATP + AMP <=> 2 ADP (R00127, EC 2.7.4.3). Catalysed by adenylate kinase: SXYLSMQ121_0716.
4) ADP <=> ATP. ATP + NDP <=> ADP + Nucleoside triphosphate (R00331, EC 2.7.4.6). Catalysed by nucleoside-diphosphate kinase: SXYLSMQ121_1317.

## Pyrimidine deoxyribonucleotide biosynthesis, UDP => dTTP (module M00938, partly present)
1) UDP <=> dUDP. Reaction R02018 (SXYLSMQ121_1967, SXYLSMQ121_1966), as in step 7 of module M00053.
2) dUDP <=> dUTP. Reaction R02331 (SXYLSMQ121_1317), as in step 8 of module M00053.
3) dUTP => dUMP. Reaction R02100. No gene is listed for this step.
4) dUMP => dTMP. dUMP + 5,10-Methylenetetrahydrofolate <=> Dihydrofolate + dTMP (R02101, EC 2.1.1.45). Catalysed by thymidylate synthase: SXYLSMQ121_1350.
5) dTMP => dTDP. ATP + dTMP <=> ADP + dTDP (R02094, EC 2.7.4.9). Catalysed by dTMP kinase: SXYLSMQ121_2283.
6) dTDP <=> dTTP. ATP + dTDP <=> ADP + dTTP (R02093, EC 2.7.4.6). Catalysed by nucleoside-diphosphate kinase: SXYLSMQ121_1317.

## Further reactions
Adenosine => Inosine. Adenosine + H2O <=> Inosine + Ammonia (R01560, EC 3.5.4.4). Catalysed by adenosine deaminase: SXYLSMQ121_2454; purine-nucleoside/S-methyl-5'-thioadenosine phosphorylase / adenosine deaminase: SXYLSMQ121_1625.
Inosine <=> Hypoxanthine. Inosine + Orthophosphate <=> Hypoxanthine + alpha-D-Ribose 1-phosphate (R01863, EC 2.4.2.1). Catalysed by purine-nucleoside phosphorylase: SXYLSMQ121_0780; purine-nucleoside/S-methyl-5'-thioadenosine phosphorylase / adenosine deaminase: SXYLSMQ121_1625.
Guanosine <=> Guanine. Guanosine + Orthophosphate <=> Guanine + alpha-D-Ribose 1-phosphate (R02147, EC 2.4.2.1). Catalysed by purine-nucleoside phosphorylase: SXYLSMQ121_0780; purine-nucleoside/S-methyl-5'-thioadenosine phosphorylase / adenosine deaminase: SXYLSMQ121_1625.
Adenine <=> AMP. AMP + Diphosphate <=> Adenine + 5-Phospho-alpha-D-ribose 1-diphosphate (R00190, EC 2.4.2.7). Catalysed by adenine phosphoribosyltransferase: SXYLSMQ121_1161.
Hypoxanthine => IMP. IMP + Diphosphate <=> Hypoxanthine + 5-Phospho-alpha-D-ribose 1-diphosphate (R01132, EC 2.4.2.8). Catalysed by hypoxanthine phosphoribosyltransferase: SXYLSMQ121_2255.
GMP => IMP. IMP + Ammonia + NADP+ <=> GMP + NADPH + H+ (R01134, EC 1.7.1.7). Catalysed by GMP reductase: SXYLSMQ121_1462.
Deoxyguanosine => dGMP. ATP + Deoxyguanosine <=> ADP + dGMP (R01967, EC 2.7.1.113). Catalysed by deoxyguanosine kinase: SXYLSMQ121_2147.
Deoxyguanosine <=> Guanine. Deoxyguanosine + Orthophosphate <=> Guanine + 2-Deoxy-D-ribose 1-phosphate (R01969, EC 2.4.2.1). Catalysed by purine-nucleoside phosphorylase: SXYLSMQ121_0780.
Guanine => GMP. GMP + Diphosphate <=> Guanine + 5-Phospho-alpha-D-ribose 1-diphosphate (R01229, EC 2.4.2.22, 2.4.2.8). Catalysed by hypoxanthine phosphoribosyltransferase: SXYLSMQ121_2255; xanthine phosphoribosyltransferase: SXYLSMQ121_2364.
dGMP <=> dGDP. ATP + dGMP <=> ADP + dGDP (R02090, EC 2.7.4.8). Catalysed by guanylate kinase: SXYLSMQ121_1602.
Uracil => UMP. UMP + Diphosphate <=> Uracil + 5-Phospho-alpha-D-ribose 1-diphosphate (R00966, EC 2.4.2.9). Catalysed by uracil phosphoribosyltransferase: SXYLSMQ121_0806; pyrimidine operon attenuation protein / uracil phosphoribosyltransferase: SXYLSMQ121_1615.
Uridine => UMP. ATP + Uridine <=> ADP + UMP (R00964, EC 2.7.1.48). Catalysed by uridine kinase: SXYLSMQ121_1186.
Uridine => UMP. GTP + Uridine <=> GDP + UMP (R00968, EC 2.7.1.48). Catalysed by uridine kinase: SXYLSMQ121_1186.
Uridine <=> Uracil. Uridine + Orthophosphate <=> Uracil + alpha-D-Ribose 1-phosphate (R01876, EC 2.4.2.2). Catalysed by pyrimidine-nucleoside phosphorylase: SXYLSMQ121_0782.
Cytidine => CMP. ATP + Cytidine <=> ADP + CMP (R00513, EC 2.7.1.48). Catalysed by uridine kinase: SXYLSMQ121_1186.
CMP <=> CDP. ATP + CMP <=> ADP + CDP (R00512, EC 2.7.4.25). Catalysed by CMP/dCMP kinase: SXYLSMQ121_1309.
Cytidine => CMP. GTP + Cytidine <=> GDP + CMP (R00517, EC 2.7.1.48). Catalysed by uridine kinase: SXYLSMQ121_1186.
Cytidine => Uridine. Cytidine + H2O <=> Uridine + Ammonia (R01878, EC 3.5.4.5). Catalysed by cytidine deaminase: SXYLSMQ121_1224.
Cytidine <=> Cytosine. Cytidine + Orthophosphate <=> Cytosine + alpha-D-Ribose 1-phosphate (R02296, EC 2.4.2.2). Catalysed by pyrimidine-nucleoside phosphorylase: SXYLSMQ121_0782.
dCMP => dUMP. dCMP + H2O <=> dUMP + Ammonia (R01663, EC 3.5.4.12). Catalysed by dCMP deaminase: SXYLSMQ121_1205.
dUMP => dUDP. ATP + dUMP <=> ADP + dUDP (R02098, EC 2.7.4.9). Catalysed by dTMP kinase: SXYLSMQ121_2283.
Deoxyuridine => dUMP. ATP + Deoxyuridine <=> ADP + dUMP (R02099, EC 2.7.1.21). Catalysed by thymidine kinase: SXYLSMQ121_0799.
Deoxycytidine => dCMP. ATP + Deoxycytidine <=> ADP + dCMP (R01666, EC 2.7.1.74). Catalysed by deoxyadenosine/deoxycytidine kinase: SXYLSMQ121_2148.
dCMP <=> dCDP. ATP + dCMP <=> ADP + dCDP (R01665, EC 2.7.4.25). Catalysed by CMP/dCMP kinase: SXYLSMQ121_1309.
Deoxycytidine => Deoxyuridine. Deoxycytidine + H2O <=> Deoxyuridine + Ammonia (R02485, EC 3.5.4.5). Catalysed by cytidine deaminase: SXYLSMQ121_1224.
Thymidine => dTMP. ATP + Thymidine <=> ADP + dTMP (R01567, EC 2.7.1.21). Catalysed by thymidine kinase: SXYLSMQ121_0799.
Thymidine <=> Thymine. Thymidine + Orthophosphate <=> Thymine + 2-Deoxy-D-ribose 1-phosphate (R01570, EC 2.4.2.2). Catalysed by pyrimidine-nucleoside phosphorylase: SXYLSMQ121_0782.
Adenosine <=> Adenine. Adenosine + Orthophosphate <=> Adenine + alpha-D-Ribose 1-phosphate (R01561, EC 2.4.2.1). Catalysed by purine-nucleoside phosphorylase: SXYLSMQ121_0780; purine-nucleoside/S-methyl-5'-thioadenosine phosphorylase / adenosine deaminase: SXYLSMQ121_1625.
Xanthine => Xanthosine 5'-phosphate. Xanthosine 5'-phosphate + Diphosphate <=> Xanthine + 5-Phospho-alpha-D-ribose 1-diphosphate (R02142, EC 2.4.2.22, 2.4.2.8). Catalysed by hypoxanthine phosphoribosyltransferase: SXYLSMQ121_2255; xanthine phosphoribosyltransferase: SXYLSMQ121_2364.
Xanthosine <=> Xanthine. Xanthosine + Orthophosphate <=> Xanthine + alpha-D-Ribose 1-phosphate (R02297, EC 2.4.2.1). Catalysed by purine-nucleoside phosphorylase: SXYLSMQ121_0780.
ATP => dATP. ATP + Formate <=> dATP + CO2 + H2O (R11634, EC 1.1.98.6). Catalysed by ribonucleoside-triphosphate reductase (formate): SXYLSMQ121_0155.
GTP => dGTP. GTP + Formate <=> dGTP + CO2 + H2O (R11633, EC 1.1.98.6). Catalysed by ribonucleoside-triphosphate reductase (formate): SXYLSMQ121_0155.
UTP => dUTP. UTP + Formate <=> dUTP + CO2 + H2O (R11635, EC 1.1.98.6). Catalysed by ribonucleoside-triphosphate reductase (formate): SXYLSMQ121_0155.
CTP => dCTP. CTP + Formate <=> dCTP + CO2 + H2O (R11636, EC 1.1.98.6). Catalysed by ribonucleoside-triphosphate reductase (formate): SXYLSMQ121_0155.
XTP => Xanthosine 5'-phosphate. XTP + H2O <=> Xanthosine 5'-phosphate + Diphosphate (R02720, EC 3.6.1.66). Catalysed by XTP/dITP diphosphohydrolase: SXYLSMQ121_1648.
dIDP <=> dITP. ATP + dIDP <=> ADP + dITP (R03530, EC 2.7.4.6). Catalysed by nucleoside-diphosphate kinase: SXYLSMQ121_1317.
dITP => 2'-Deoxyinosine 5'-phosphate. dITP + H2O <=> 2'-Deoxyinosine 5'-phosphate + Diphosphate (R03531, EC 3.6.1.66). Catalysed by XTP/dITP diphosphohydrolase: SXYLSMQ121_1648.
Deoxyinosine <=> Hypoxanthine. Deoxyinosine + Orthophosphate <=> Hypoxanthine + 2-Deoxy-D-ribose 1-phosphate (R02748, EC 2.4.2.1). Catalysed by purine-nucleoside phosphorylase: SXYLSMQ121_0780.
IDP <=> ITP. ATP + IDP <=> ADP + ITP (R00722, EC 2.7.4.6). Catalysed by nucleoside-diphosphate kinase: SXYLSMQ121_1317.
dAMP <=> dADP. ATP + dAMP <=> ADP + dADP (R01547, EC 2.7.4.3). Catalysed by adenylate kinase: SXYLSMQ121_0716.
Deoxyadenosine => dAMP. ATP + Deoxyadenosine <=> ADP + dAMP (R02089, EC 2.7.1.76). Catalysed by deoxyadenosine/deoxycytidine kinase: SXYLSMQ121_2148.
Deoxyadenosine => Deoxyinosine. Deoxyadenosine + H2O <=> Deoxyinosine + Ammonia (R02556, EC 3.5.4.4). Catalysed by adenosine deaminase: SXYLSMQ121_2454.
Deoxyadenosine <=> Adenine. Deoxyadenosine + Orthophosphate <=> Adenine + 2-Deoxy-D-ribose 1-phosphate (R02557, EC 2.4.2.1). Catalysed by purine-nucleoside phosphorylase: SXYLSMQ121_0780.

## Modules complete in this genome
Adenine ribonucleotide biosynthesis, IMP => ADP,ATP (M00049)
Guanine ribonucleotide biosynthesis, IMP => GDP,GTP (M00050)
Pyrimidine ribonucleotide biosynthesis, UMP => UDP/UTP,CDP/CTP (M00052)
Deoxyribonucleotide biosynthesis, ADP/GDP/CDP/UDP => dATP/dGTP/dCTP/dUTP (M00053)
